One subsystem of Prevotella corporis MJR7716 (ModelSEED/AGORA2_models), a genome-scale metabolic model of Prevotella corporis: 6 reactions and 4 genes.
The model file names no subsystems; reactions are grouped by the subsystem or pathway that their identifiers have in BiGG, VMH, KEGG or MetaCyc, so a group may be only a fragment of its pathway.

1. Alpha-Amylase, Extracellular (Strch1 -> Strch2), periplasmatic
   8 H2O + starch, structure 1 (1,6-{7[1,4-Glc], 4[1,4-Glc]}) => 8 D-glucose + starch, structure 2 (1,6-{2[1,4-Glc], [1,4-Glc]})  (periplasm)

2. Oligo-1, 6-Glucosidase (Strch2 ->Strch3), Extracellular, periplasmatic
   H2O + starch, structure 2 (1,6-{2[1,4-Glc], [1,4-Glc]}) => D-glucose + Maltose  (periplasm)

3. Alpha-Amylase, Extracellular (Glygn2 -> Glygn4), periplasmatic
   glycogen, structure 2 (glycogenin-1,6-{7[1,4-Glc], 4[1,4-Glc]}) + 8 H2O => 8 D-glucose + glycogen, structure 4 (glycogenin-1,6-{2[1,4-Glc], [1,4-Glc]})  (periplasm)

4. Oligo-1, 6-Glucosidase (Glygn4 -> Glygn5), Extracellular, periplasmatic
   glycogen, structure 4 (glycogenin-1,6-{2[1,4-Glc], [1,4-Glc]}) + H2O => D-glucose + glycogen, structure 5 (glycogenin-2[1,4-Glc])  (periplasm)

5. Glucoamylase, Extracellular (Glygn5 -> Malt), periplasmatic
   glycogen, structure 5 (glycogenin-2[1,4-Glc]) + H2O => Tyr-194 of apo-glycogenin protein (primer for glycogen synthesis) + Maltose  (periplasm)

6. Alpha-Glucosidase, EC 3.2.1.20
   H2O + Maltose => 2 D-glucose  (cytoplasm)
   Genes: Prevotella_corporis_MJR7716__.RAST.CDS.1674 or Prevotella_corporis_MJR7716__.RAST.CDS.2204 or Prevotella_corporis_MJR7716__.RAST.CDS.2470 or Prevotella_corporis_MJR7716__.RAST.CDS.1834

Genes: Prevotella_corporis_MJR7716__.RAST.CDS.1674, Prevotella_corporis_MJR7716__.RAST.CDS.2204, Prevotella_corporis_MJR7716__.RAST.CDS.2470, Prevotella_corporis_MJR7716__.RAST.CDS.1834

Subsystem: Starch and sucrose metabolism